1249650.3 (emmamglass/ProbioticsAndWomensHealth), a genome-scale metabolic model of Ehrlichia chaffeensis str. West Paces: subsystems with one or two reactions
The model file names no subsystems; reactions are grouped by the subsystem or pathway that their identifiers have in BiGG, VMH, KEGG or MetaCyc, so a group may be only a fragment of its pathway.
The model names genes by KEGG entries, such as echa:ECHHL_0923. These are probably homologs, not this organism's own genes.

Limonene and pinene degradation
- NAD + Perillyl alcohol ⇌ Perillaldehyde + NADH + H+ in the cytosol. Perillyl-alcohol:NAD+ oxidoreductase (EC 1.1.1.144), encoded by ag:AAC25032.

pyruvate fermentation to acetate and lactate I
- CoA + NAD + Pyruvate ⇌ Acetyl-CoA + NADH + CO2 in the cytosol. Pyruvate Dehydrogenase (EC 1.2.1.-, 1.2.1.M10, 1.2.4.1), encoded by echa:ECHHL_0923 or ech:ECH_0509 or ech:ECH_0220 or ech:ECH_0992 or echa:ECHHL_0966.

Lipoic acid metabolism
- Apoprotein + Octanoyl-ACP ⇌ Protein N6-(octanoyl)lysine + ACP + H+ in the cytosol. octanoyl-[acp]:protein N6-octanoyltransferase (EC 2.3.1.181), encoded by pcre:NCTC12858_00622 or ech:ECH_0371.

Biosynthesis of unsaturated fatty acids
- 3-Oxostearoyl-CoA + NADPH + H+ ⇌ 3-Hydroxystearoyl-CoA + NADP in the cytosol. rxn07573 (EC 1.1.1.-), encoded by lpak:GDS87_09945 or ech:ECH_0669.

Inositol phosphate metabolism
- Inositol 1-phosphate + H2O → L-Inositol + Phosphate in the cytosol. 1D-myo-Inositol 1-phosphate phosphohydrolase (EC 3.1.3.25), encoded by echa:ECHHL_0686.
- Inositol 4-phosphate + H2O → Phosphate + L-Inositol in the cytosol. 1D-myo-Inositol 4-phosphate phosphohydrolase (EC 3.1.3.25), encoded by echa:ECHHL_0686.

Streptomycin biosynthesis
- Inositol 3-phosphate + H2O → Phosphate + L-Inositol in the cytosol. Myo-Inositol-1(Or 4)-Monophosphatase (EC 3.1.3.25), encoded by echa:ECHHL_0686.

Carbon fixation in photosynthetic organisms
- D-fructose-6-phosphate + Glyceraldehyde3-phosphate ⇌ D-Xylulose5-phosphate + D-Erythrose4-phosphate in the cytosol. Transketolase, Putative (EC 2.2.1.1), encoded by ech:ECH_0465.
- D-Erythrose4-phosphate + Glycerone-phosphate ⇌ Sedoheptulose 1,7-bisphosphate in the cytosol. Sedoheptulose 1,7-Bisphosphate D-Glyceraldehyde-3-Phosphate-Lyase (EC 4.1.2.-, 4.1.2.13), encoded by ech:ECH_0097.

Fructose and mannose metabolism
- D-fructose-1-phosphate ⇌ D-Glyceraldehyde + Glycerone-phosphate in the cytosol. D-Fructose 1-phosphate D-glyceraldehyde-3-phosphate-lyase (EC 4.1.2.13), encoded by ech:ECH_0097.
- D-Allose 6-phosphate ⇌ Allulose 6-phosphate in the cytosol. D-Allose-6-Phosphate Aldose-Ketose-Isomerase (EC 5.3.1.-), encoded by ech:ECH_0638.

Drug metabolism - other enzymes
- 6-Thioinosine 5'-monophosphate + H2O + NAD ⇌ 6-Thioxanthine 5'-monophosphate + NADH + H+ in the cytosol. 6-thioinosine 5'-monophosphate:NAD+ oxidoreductase (EC 1.1.1.205), encoded by mru:mru_1208 or echa:ECHHL_0189.
- 6-Thioxanthine 5'-monophosphate + H2O + ATP + L-Glutamine ⇌ 6-Thioguanosine monophosphate + PPi + AMP + L-Glutamate + 3 H+ in the cytosol. 6-Thioxanthine 5'-Monophosphate:L-Glutamine Amido-Ligase (Amp-Forming) (EC 6.3.5.2), encoded by ech:ECH_0123.

superpathway of cytosolic glycolysis (plants), pyruvate dehydrogenase and TCA cycle
- NAD + CoA + 2-Oxoglutarate ⇌ Succinyl-CoA + NADH + CO2 in the cytosol. 2-Oxoglutarate dehydrogenase complex (EC 1.2.1.M9, 1.2.4.2, 1.8.1.4), encoded by ech:ECH_0832 or ech:ECH_0509 or ech:ECH_1065 or ech:ECH_0992.

Tryptophan metabolism
- 2-Oxoadipate + NAD + CoA ⇌ Glutaryl-CoA + NADH + CO2 in the cytosol. 2-Oxoadipate Dehydrogenase Complex (EC 1.2.4.2, 1.8.1.4, 2.3.1.61), encoded by ech:ECH_0832.
- Indole-3-acetamide + H2O → Indoleacetate + NH3 in the cytosol. Indole Acetamide Hydrolase (EC 3.5.1.4), encoded by lagg:B0E33_10030.

C5-Branched dibasic acid metabolism
- Itaconate + ATP + CoA ⇌ Itaconyl-CoA + ADP + Phosphate in the cytosol. Itaconate--CoA ligase (ADP-forming) (EC 6.2.1.5), encoded by ech:ECH_0980 or ech:ECH_0979.

Chloroalkane and chloroalkene degradation
- cis-3-Chloro-2-propene-1-ol + NAD ⇌ cis-3-Chloroallyl aldehyde + NADH + H+ in the cytosol. cis-3-Chloro-2-propene-1-ol:NAD+ oxidoreductase (EC 1.1.1.1), encoded by myt:MYE_00095.

Naphthalene degradation
- (2-Naphthyl)methanol + NAD ⇌ 2-Naphthaldehyde + NADH + H+ in the cytosol. Alcohol:Nad+ Oxidoreductase (EC 1.1.1.1), encoded by myt:MYE_00095.
- 1-Naphthalenemethanol + NAD ⇌ 1-Naphthaldehyde + NADH + H+ in the cytosol. 1-Hydroxymethylnaphthalene:Nad+ Oxidoreductase (EC 1.1.1.1), encoded by myt:MYE_00095.

Tyrosine metabolism
- 3,4-Dihydroxymandelaldehyde + NADH + H+ ⇌ 3,4-Dihydroxyphenylethyleneglycol + NAD in the cytosol. 3,4-Dihydroxyphenylglycolaldehyde Reductase (EC 1.1.1.1), encoded by myt:MYE_00095.
- 2 p-hydroxyphenylpyruvate + O2 → 2 4-Hydroxyphenylacetate + 2 CO2 in the cytosol. 4-Hydroxyphenylpyruvate:oxygen oxidoreductase (decarboxylating) (EC 1.2.3.13), no gene assigned.

Retinol metabolism
- Retinol + NAD ⇌ Retinal + NADH + H+ in the cytosol. Retinol Dehydrogenase (EC 1.1.1.1, 1.1.1.105), encoded by myt:MYE_00095.

Steroid degradation
- 3-HSA + FMNH2 + O2 → 3,4-Dihydroxy-9,10-secoandrosta-1,3,5(10)-triene-9,17-dione + H2O + FMN in the cytosol. 3-Hydroxy-9,10-Secoandrosta-1,3,5(10)-Triene-9,17-Dione,Fmnh2:Oxygen Oxidoreductase (EC 1.14.14.12), encoded by pve:UC34_07050.

Galactose metabolism
- UDP-glucose ⇌ UDP-galactose in the cytosol. 4-epimerase (EC 5.1.3.2), encoded by noh:G5V57_01460.

Aminoacyl-tRNA biosynthesis
- Glu-tRNA(Gln) + H2O + ATP + L-Glutamine ⇌ Gln-tRNA(Gln) + ADP + Phosphate + L-Glutamate + H+ in the cytosol. Glu-Trna(Gln):L-Glutamine Amido-Ligase(Adp-Forming) (EC 6.3.5.7), encoded by ech:ECH_0703 or ech:ECH_0813 or ech:ECH_1025.
- Asn-tRNA(Asn) + ADP + Phosphate + L-Glutamate + 2 H+ ⇌ Asp-tRNA(Asn) + H2O + ATP + L-Glutamine in the cytosol. Asp-tRNA(Asn):L-glutamine amido-ligase (ADP-forming) (EC 6.3.5.6), encoded by ech:ECH_0703 or ech:ECH_0813 or ech:ECH_1025.

molybdenum cofactor biosynthesis
- Molybdate + 5'-O-{[({[(5aR,8R,9aR)-2-amino-4-oxo-6-sulfanyl-7-sulfido-3,5,5a,8,9a,10-hexahydro-4H-pyrano[3,2-g]pteridin-8-yl]methoxy}phosphinato)oxy]phosphinato}adenosine + H+ ⇌ Mo-molybdopterin + H2O + AMP in the cytosol. Adenylyl-Molybdopterin:Molybdate Molybdate Transferase (Amp-Forming) (EC 2.10.1.1), encoded by aai:AARI_04680 or iva:Isova_2221.

Phenylalanine, tyrosine and tryptophan biosynthesis
- 3-phosphoshikimate + Phosphoenolpyruvate → 5-O--1-Carboxyvinyl-3-phosphoshikimate + Phosphate in the cytosol. 3-Phosphoshikimate 1-Carboxyvinyltransferase (EC 2.5.1.19), encoded by ech:ECH_0920.

Biosynthesis of ansamycins
- Aminofructose 6-phosphate + ribose-5-phosphate ⇌ Iminoerythrose 4-phosphate + Sedoheptulose7-phosphate in the cytosol. 1-deoxy-1-imino-D-erythrose 4-phosphate synthase (EC 2.2.1.1), encoded by ech:ECH_0465.

superpathway of seleno-compound metabolism
- O-Acetyl-L-serine + Selenide ⇌ Selenocysteine + Acetate in the cytosol. O3-Acetyl-L-serine acetate-lyase (adding hydrogen sulfide) (EC 2.5.1.47), encoded by thap:FNC98_15825.

unsaturated, even numbered fatty acid beta-oxidation
- 3-Hydroxybutanoyl-CoA ⇌ H2O + Crotonyl-CoA in the cytosol. Atech2 (EC 4.2.1.119, 4.2.1.17, 4.2.1.55), encoded by dex:HWD60_13890.

gallate degradation II
- Gallate + O2 → 2-Pyrone-4,6-dicarboxylate + H2O + H+ in the cytosol. Gallate:oxygen 3,4-oxidoreductase (decyclizing) (EC 1.13.11.3), encoded by ech:ECH_0368.

Lipopolysaccharide biosynthesis
- Lipid A disaccharide + ATP ⇌ Lipid IV(A) + ADP + H+ in the cytosol. Lipid-A 4'-Kinase (EC 2.7.1.130), encoded by neu:NE2164.

Chlorocyclohexane and chlorobenzene degradation
- Chloroacetic acid + H2O ⇌ H+ + Cl- + Glycolate in the cytosol. Chloroacetic acid halidohydrolase (EC 3.8.1.2, 3.8.1.3), encoded by mhey:H2LOC_016615.

Histidine metabolism
- phosphoribosylformiminoaicar-phosphate ⇌ phosphoribulosylformimino-AICAR-phosphate in the cytosol. 1-(5-Phosphoribosyl)-5-[(5-Phosphoribosylamino)Methylideneamino]Imidazole-4-Carboxamide Ketol-Isomerase (EC 5.3.1.16), encoded by cha:CHAB381_0946.

Butanoate metabolism
- 4-Hydroxybutanoate + Acetyl-CoA ⇌ 4-Hydroxybutyryl-CoA + Acetate in the cytosol. RXN-8889 (EC 2.8.3.-), encoded by arf:AR1Y2_2846.

Phenylpropanoid biosynthesis
- 5-Hydroxyferuloyl-CoA + S-Adenosyl-L-methionine ⇌ Sinapoyl-CoA + S-Adenosyl-homocysteine + H+ in the cytosol. S-Adenosyl-L-Methionine:Caffeoyl-Coa 3-O-Methyltransferase (EC 2.1.1.104), encoded by glj:GKIL_3369.

D-Alanine metabolism
- 2 D-Alanine + ATP → ADP + Phosphate + H+ + Ala-Ala in the cytosol. ALAALAr (EC 6.3.2.4), encoded by mmn:midi_01206.

Styrene degradation
- Acrylamide + H2O → Acrylate + NH3 in the cytosol. Acrylamidase (EC 3.5.1.4), encoded by lagg:B0E33_10030.

Aminobenzoate degradation
- Benzamide + H2O → Benzoate + NH3 in the cytosol. Acylamide aminohydrolase (EC 3.5.1.4), encoded by lagg:B0E33_10030.

Starch and sucrose metabolism
- UDPglucuronate ⇌ UDPgalacturonate in the cytosol. UDP glucuronic epimerase (EC 5.1.3.6), encoded by deo:CAY53_10930.

Glycerolipid metabolism
- Glyceride + H2O ⇌ Glycerol + Carboxylic acid + H+ in the cytosol. Monoacylglycerol Acylhydrolase (EC 3.1.1.23, 3.1.1.79), encoded by sdo:SD1155_03255.
- ATP + Glycerol ⇌ ADP + H+ + Glycerol-3-phosphate in the cytosol. ATP:glycerol 3-phosphotransferase (EC 2.7.1.30), no gene assigned.

Valine, leucine and isoleucine biosynthesis
- 2-Oxobutyrate + Pyruvate + H+ ⇌ 2-Aceto-2-hydroxybutanoate + CO2 in the cytosol. Pyruvate:2-Oxobutanoate Acetaldehydetransferase (Decarboxylating) (EC 2.2.1.6), no gene assigned.

Sulfur metabolism
- 5 H2O + 8 Cytochrome c3+ + H2S2O3 ⇌ 2 Sulfate + 11 H+ + 8 Cytochrome c2+ in the cytosol. rxn40040_c, no gene assigned.
- H2O + Homocysteine → NH3 + H+ + 2-Oxobutyrate + H2S in the cytosol. L-Homocysteine Hydrogen-Sulfide-Lyase (Deaminating; 2-Oxobutanoate-Forming) (EC 4.4.1.2), no gene assigned.

archaetidylserine and archaetidylethanolamine biosynthesis
- (2S)-2,3-bis{[(3R,7R,11R)-3,7,11,15-tetramethylhexadecyl]oxy}propyl phosphate + 8 NAD(P)+ ⇌ 2,3-Bis-O-(geranylgeranyl)glycerol 1-phosphate + 8 H+ + 8 NADH-P-OR-NOP in the cytosol. rxn46348_c (EC 1.3.1.101), no gene assigned.
- 16 Oxidized-ferredoxins + (2S)-2,3-bis{[(3R,7R,11R)-3,7,11,15-tetramethylhexadecyl]oxy}propyl phosphate ⇌ 16 H+ + 2,3-Bis-O-(geranylgeranyl)glycerol 1-phosphate + 16 Reduced-ferredoxins in the cytosol. rxn45744_c, no gene assigned.

nitrate reduction II (assimilatory)
- 6 Oxidized-ferredoxins + 2 H2O + NH3 ⇌ 6 Reduced-ferredoxins + 7 H+ + Nitrite in the cytosol. Ferredoxin-Nitrite Reductase (EC 1.7.7.1), no gene assigned.

L-leucine degradation I
- NAD + CoA + 4MOP ⇌ Isovaleryl-CoA + NADH + CO2 in the cytosol. 4-Methyl-2-Oxopentanoate:Nad+ Oxidoreductase (Coa-Mehtylpropanoylating) (EC 1.2.1.25), no gene assigned.

poly(ribitol phosphate) wall teichoic acid biosynthesis I (B. subtilis)
- Undecaprenyl diphospho N-acetyl-glucosamine + UDP-N-acetyl-D-mannosamine ⇌ N-Acetyl-beta-D-mannosaminyl-1,4-N-acetyl-D- glucosaminyldiphosphoundecaprenol + UDP in the cytosol. Udp-N-Acetyl-D-Mannosamine:N-Acetyl-Beta-D-Glucosaminyldiphosphoundecaprenol Beta-1,4-N-Acetylmannosaminyltransferase (EC 2.4.1.187), no gene assigned.

pyoverdine I biosynthesis
- L-2,4-Diaminobutyrate + 2 N5-formyl-N5-hydroxy-L-ornithine + 11 ATP + L-Glutamate + L-Lysine + L-Arginine + 2 L-Serine + L-Tyrosine + 2 L-Threonine ⇌ ferribactin + H2O + 11 PPi + 11 AMP + 22 H+ in the cytosol. rxn42091_c, no gene assigned.
- 2 N5-formyl-N5-hydroxy-L-ornithine + L-Glutamate + L-Lysine + L-Arginine + 2 L-Serine + L-Tyrosine + 2 L-Threonine + L-2,4-Diaminobutyrate ⇌ ferribactin + 12 H2O in the cytosol. RXN-11126, no gene assigned.

iron reduction and absorption
- 2 Fe2+ [extracellular] ⇌ 2 Fe2+ [cytosol]. RXN-9458.ce, no gene assigned.

oleoresin monoterpene volatiles biosynthesis
- Geranyldiphosphate → (-)-beta-Phellandrene + PPi + H+ in the cytosol. (-)-Beta-Phellandrene Synthase (EC 4.2.3.52), no gene assigned.

capsaicin biosynthesis
- Isobutyryl-CoA + 3 H2O + H+ + 2 Malonyl-acyl-carrierprotein- ⇌ (E)-8-methyl-6-nonenoate + 4 O2 + CoA + 2 ACP in the cytosol. RXN-8926, no gene assigned.
- 9 NADPH + 8 H+ + Isobutyryl-CoA + 2 Malonyl-acyl-carrierprotein- ⇌ 5 H2O + 9 NADP + CoA + 2 ACP + (E)-8-methyl-6-nonenoate in the cytosol. rxn41088_c, no gene assigned.

L-lysine biosynthesis I
- Pyruvate + L-Aspartate4-semialdehyde → Dihydrodipicolinate + 2 H2O + H+ in the cytosol. L-Aspartate-4-Semialdehyde Hydro-Lyase (Adding Pyruvate And Cyclizing) (EC 4.2.1.52), no gene assigned.

Pentose and glucuronate interconversions
- UTP + Glucose-1-phosphate ⇌ PPi + UDP-glucose in the cytosol. UTP:alpha-D-glucose-1-phosphate uridylyltransferase (EC 2.7.7.9), no gene assigned.

nitrate reduction I (denitrification)
- Nitrite [extracellular] + Nitrate [extracellular] ⇌ Nitrite [cytosol] + Nitrate [cytosol]. Trans-Rxn0-239.Cp, no gene assigned.

enterobacterial common antigen biosynthesis
- UDP-N-acetylglucosamine + (2Z,6Z,10Z,14Z,18Z,22Z,26Z,30Z,34E,38E)-3,7,11,15,19,23,27,31,35,39,43-undecamethyltetratetraconta-2,6,10,14,18,22,26,30,34,38,42-undecaen-1-yl phosphate ⇌ UMP + Undecaprenyl diphospho N-acetyl-glucosamine in the cytosol. Weca (EC 2.7.8.33), no gene assigned.

anhydromuropeptides recycling II
- ATP + UDP-MurNAc + L-Ala-D-Glu-meso-A2pm → ADP + Phosphate + H+ + UDP-N-acetylmuramoyl-L-alanyl-D-gamma-glutamyl-meso-2-6-diaminopimelate in the cytosol. rxn41830_c (EC 6.3.2.45), no gene assigned.

oxalate degradation I
- Oxalate + 2 Oxidized-ferredoxins ⇌ 2 CO2 + 2 Reduced-ferredoxins in the cytosol. rxn45616_c (EC 1.2.7.10), no gene assigned.

Carbon fixation pathways in prokaryotes
- CoA + CO + 5-Methyltetrahydrofolate → Acetyl-CoA + H+ + Tetrahydrofolate in the cytosol. rxn40099_c, no gene assigned.

4-aminophenol degradation
- H2O + H+ + p-Aminophenol ⇌ NH3 + Quinol in the cytosol. benzene-1,4-diol synthase (EC 3.5.4.-), no gene assigned.

9-decynoate biosynthesis
- Decanoate + ATP + ACP ⇌ PPi + AMP + H+ + Decanoyl-ACP in the cytosol. acyl-[acyl-carrier-protein] synthetase  (n-C10:0) (EC 6.2.1.20), no gene assigned.

mevalonate pathway II (archaea)
- H+ + 5-phosphomevalonate → H2O + CO2 + Isopentenyl phosphate in the cytosol. phosphomevalonate decarboxylase, no gene assigned.

superpathway of branched chain amino acid biosynthesis
- L-Threonine ⇌ 2-Aminobut-2-enoate + H2O in the cytosol. rxn45899_c, no gene assigned.

nitrite-dependent anaerobic methane oxidation
- 2 NO ⇌ O2 + N2 in the cytosol. R09996, no gene assigned.

L-methionine biosynthesis IV (archaea)
- 3 H+ + H2S + L-Aspartate4-semialdehyde + 2 Reduced-ferredoxins ⇌ H2O + Homocysteine + 2 Oxidized-ferredoxins in the cytosol. rxn41427_c (EC 2.8.1.m), no gene assigned.

Bisphenol degradation
- H2O + 4-Hydroxyphenylacetate ⇌ Acetate + Quinol in the cytosol. 4-Hydroxyphenylacetate Hydrolase (EC 3.1.1.-, 3.1.1.2), no gene assigned.